Vitamin B6 metabolism in Gardnerella pickettii JCP8017A
Subsystem of 1261062.4 (emmamglass/Gardnerella_Pangenome), a genome-scale metabolic model of Gardnerella pickettii JCP8017A. It holds 4 reactions and 4 genes.
The model file names no subsystems; reactions are grouped by the subsystem or pathway that their identifiers have in BiGG, VMH, KEGG or MetaCyc, so a group may be only a fragment of its pathway.
The model names genes by KEGG entries, such as gvh:HMPREF9231_0704. These are probably homologs, not this organism's own genes.

- 4-(Phosphonooxy)-threonine + H2O -> 4-Hydroxy-L-threonine + Phosphate in the cytosol. O-Phospho-4-hydroxy-L-threonine phospho-lyase (adding water) (EC 4.2.3.1), encoded by gvh:HMPREF9231_0704.
- Pyridoxol + NADP <-> Pyridoxal + NADPH + H+ in the cytosol. PYRIDOXINE-4-DEHYDROGENASE-RXN (EC 1.1.1.65), encoded by gvg:HMPREF0421_20336.
- ATP + Pyridoxal <-> ADP + Pyridoxal phosphate + H+ in the cytosol. ATP:pyridoxal 5'-phosphotransferase (EC 2.7.1.35), no gene assigned.
- Pyridoxal phosphate + L-Glutamate -> L-Glutamine + D-Ribulose5-phosphate + Glyceraldehyde3-phosphate in the cytosol. R07456, encoded by gvg:HMPREF0421_20919 or gvh:HMPREF9231_0651.